One subsystem of HOT1A3_4OrMore_gapfill_model_SEED_model (wosnat/HOT1A3-model), a genome-scale metabolic model of an organism or community that the file does not name: 12 reactions and 13 genes.
The model file names no subsystems; reactions are grouped by the subsystem or pathway that their identifiers have in BiGG, VMH, KEGG or MetaCyc, so a group may be only a fragment of its pathway.

reaction | equation | compartment | EC | gene rule | PMID
phosphoenolpyruvate D arabinose 5 phosphate C 1 carboxyvinyltransferase phosphate hydrolysing 2 carboxy 2 oxoethyl forming | H2O + Phosphoenolpyruvate + D-Arabinose5-phosphate → Phosphate + 3-Deoxy-D-manno-octulosonate8-phosphate | cytosol_0 | 2.5.1.55, 4.1.2.16 | ACZ81_RS07350 | -
3-Deoxy-D-manno-octulosonate-8-phosphate 8-phosphohydrolase | H2O + 3-Deoxy-D-manno-octulosonate8-phosphate → Phosphate + KDO | cytosol_0 | 3.1.3.45 | ACZ81_RS03750 | -
CTP:3-deoxy-D-manno-octulosonate cytidylyltransferase | CTP + KDO → PPi + H+ + CMP-KDO | cytosol_0 | 2.7.7.38 | ACZ81_RS09705 | -
CMP 3 deoxy D manno oct 2 ulosonate lipid IVA 3 deoxy D manno oct 2 ulosonate transferase | CMP-KDO + Lipid IV(A) ⇌ CMP + H+ + KDO-lipid IV(A) | cytosol_0 | 2.4.99.12 | ACZ81_RS01715 | -
ATP KDO lipid IVA 3 deoxy alpha D manno oct 2 ulopyranose 4 phosphotransferase | ATP + KDO-lipid IV(A) → ADP + H+ + 4-O-Phospho-alpha-Kdo-(2->6)-lipid IVA | cytosol_0 | 2.7.1.166 | ACZ81_RS00290 | -
Endotoxin Synthesis (lauroyl transferase) | kdo2-lipid iva + Dodecanoyl-ACP → Lauroyl-KDO2-lipid IV(A) + ACP | cytosol_0 | 2.3.1.-, 2.3.1.241 | ACZ81_RS13925 | -
3 Hydroxytetradecanoly acyl carrier protein UDP N acetyl glucosamine 3 O 3 hydroxytetradecanoyltransferase | UDP-N-acetylglucosamine + H+ + HMA → UDP-3-O-(beta-hydroxymyristoyl)-N-acetylglucosamine + ACP | cytosol_0 | 2.3.1.129 | ACZ81_RS04885 | -
UDP 3 O 3R 3 hydroxymyristoyl N acetylglucosamine amidohydrolase | H2O + UDP-3-O-(beta-hydroxymyristoyl)-N-acetylglucosamine ⇌ Acetate + UDP-3-O-(beta-hydroxymyristoyl)-D-glucosamine | cytosol_0 | 3.5.1.108 | ACZ81_RS14735 | -
3R 3 hydroxymyristoyl acyl carrier protein UDP 3 O 3R 3 hydroxymyristoyl alpha D glucosamine N acetyltransferase | UDP-3-O-(beta-hydroxymyristoyl)-D-glucosamine + HMA → UDP-2,3-bis(3-hydroxytetradecanoyl)glucosamine + ACP | cytosol_0 | 2.3.1.191 | ACZ81_RS13055 | -
UDP 2 3 bis3 hydroxytetradecanoylglucosamine 2 3 bis 3 hydroxytetradecanoyl alpha D glucosaminyl 1 phosphate 2 3 bis3 hydroxytetradecanoyl glucosaminyltransferase | UDP-2,3-bis(3-hydroxytetradecanoyl)glucosamine + Lipid X ⇌ UDP + Lipid A disaccharide | cytosol_0 | 2.4.1.182 | ACZ81_RS04890 | -
ATP 2 3 2 3 tetrakis3 hydroxytetradecanoyl D glucosaminyl beta D 1 6 glucosaminyl alpha phosphate 4 O phosphotransferase | ATP + Lipid A disaccharide → ADP + H+ + Lipid IV(A) | cytosol_0 | 2.7.1.130 | ACZ81_RS09695 | -
UDP 2 3 bis3R 3 hydroxymyristoyl alpha D glucosamine 2 3 bis3R 3 hydroxymyristoyl beta D glucosaminyl 1 phosphate phosphohydrolase | H2O + UDP-2,3-bis(3-hydroxytetradecanoyl)glucosamine → 2 H+ + UMP + Lipid X | cytosol_0 | 3.6.1.54 | ACZ81_RS13300 or ACZ81_RS12180 | -

Genes: ACZ81_RS09695, ACZ81_RS07350, ACZ81_RS03750, ACZ81_RS04890, ACZ81_RS13055, ACZ81_RS14735, ACZ81_RS09705, ACZ81_RS13925, ACZ81_RS04885, ACZ81_RS13300, ACZ81_RS12180, ACZ81_RS01715, ACZ81_RS00290

Subsystem: Lipopolysaccharide biosynthesis